One subsystem of EMBL GEMs Bacteroides stercoris ATCC 43183, a genome-scale metabolic model of Bacteroides stercoris ATCC 43183: 13 reactions and 11 genes.
The model file names no subsystems; reactions are grouped by the subsystem or pathway that their identifiers have in BiGG, VMH, KEGG or MetaCyc, so a group may be only a fragment of its pathway.

1. Alkaline phosphatase  Dihydroneopterin, EC 3.1.3.1
   2-Amino-4-hydroxy-6-(erythro-1,2,3-trihydroxypropyl)dihydropteridine triphosphate + 3 H2O → Dihydroneopterin + 2 H+ + 3 Phosphate  (cytosol)
   Genes: BACSTE_RS11620 or BACSTE_RS15980

2. Formimidoyltransferase cyclodeaminase reversible, EC 4.3.1.4
   2 H+ + 5forthf c → 5,10-Methenyltetrahydrofolate + Ammonium  (cytosol)

3. Methenyltetrahydrofolate cyclohydrolase, EC 3.5.4.9
   H2O + 5,10-Methenyltetrahydrofolate ⇌ 10-Formyltetrahydrofolate + H+  (cytosol)
   Genes: folD or BACSTE_RS11840 or BACSTE_RS05550

4. Formyltetrahydrofolate deformylase, EC 3.5.1.10
   10-Formyltetrahydrofolate + H2O → Formate + H+ + 5,6,7,8-Tetrahydrofolate  (cytosol)
   Genes: purU

5. Formate-tetrahydrofolate ligase, EC 6.3.4.3
   ATP + Formate + 5,6,7,8-Tetrahydrofolate → 10-Formyltetrahydrofolate + ADP + Phosphate  (cytosol)
   Genes: folD or BACSTE_RS05550

6. Formimidoyltransferase cyclodeaminase, EC 4.3.1.4
   L-Glutamate + 5forthf c ⇌ H+ + 5,6,7,8-Tetrahydrofolate + N-Formimidoyl-L-glutamate  (cytosol)
   Genes: ftcD

7. Glycine Cleavage System, EC 2.1.2.10
   Glycine + Nicotinamide adenine dinucleotide + 5,6,7,8-Tetrahydrofolate → CO2 + 5,10-Methylenetetrahydrofolate + Nicotinamide adenine dinucleotide - reduced + Ammonium  (cytosol)
   Genes: gcvH

8. Methylenetetrahydrofolate dehydrogenase (NADP), EC 1.5.1.5
   5,10-Methylenetetrahydrofolate + Nicotinamide adenine dinucleotide phosphate ⇌ 5,10-Methenyltetrahydrofolate + Nicotinamide adenine dinucleotide phosphate - reduced  (cytosol)
   Genes: folD

9. Tetrahydrofolate aminomethyltransferase, EC 2.1.2.10
   H2O + 5,10-Methenyltetrahydrofolate → 5-Formyltetrahydrofolate + H+  (cytosol)
   Genes: glyA

10. 5 formethyltetrahydrofolate cyclo ligase, EC 6.3.3.2
   5-Formyltetrahydrofolate + ATP → ADP + 5,10-Methenyltetrahydrofolate + Phosphate  (cytosol)
   Genes: BACSTE_RS15600

11. 5-Formyltetrahydrofolate, EC 2.1.2.5
   5-Formyltetrahydrofolate + L-Glutamate + H+ → 5,6,7,8-Tetrahydrofolate + N-Formyl-L-glutamate  (cytosol)
   Genes: ftcD

12. 5 10 methylenetetrahydrofolatereductase  NADPH, EC 1.5.1.20
   2 H+ + 5,10-Methylenetetrahydrofolate + Nicotinamide adenine dinucleotide phosphate - reduced → 5-Methyltetrahydrofolate + Nicotinamide adenine dinucleotide phosphate  (cytosol)
   Genes: metF

13. Glycolaldehyde dehydrogenase, EC 1.2.1.21
   Glycolaldehyde + H2O + Nicotinamide adenine dinucleotide → Glycolate + 2 H+ + Nicotinamide adenine dinucleotide - reduced  (cytosol)

Subsystem: Folate Metabolism